One subsystem of Lactobacillus kefiranofaciens strain ATCC 43761 (Tjmoutinho/Lactobacillus), a genome-scale metabolic model of Lactobacillus kefiranofaciens: 7 reactions and 4 genes.
The model file names no subsystems; reactions are grouped by the subsystem or pathway that their identifiers have in BiGG, VMH, KEGG or MetaCyc, so a group may be only a fragment of its pathway.

1. UDP-N-acetylmuramoyl-L-alanyl-D-glutamate:L-lysine gamma-ligase (ADP-forming), EC 6.3.2.7
   ATP + L-Lysine + UDP-N-acetylmuramoyl-L-alanyl-D-glutamate <-> ADP + Phosphate + H+ + UDP-N-acetylmuramoyl-L-alanyl-D-glutamyl-L-lysine  (cytosol)
   Genes: 267818_._5_._peg_._332

2. Undecaprenyl-diphosphate phosphohydrolase, EC 3.6.1.27
   H2O + Bactoprenyl diphosphate -> Phosphate + 2 H+ + Undecaprenylphosphate  (cytosol)

3. UDPMurAc(oyl-L-Ala-D-gamma-Glu-L-Lys-D-Ala-D-Ala):undecaprenyl-phosphate phospho-N-acetylmuramoyl-pentapeptide-transferase, EC 2.7.8.13
   Undecaprenylphosphate + UDPMurAc(oyl-L-Ala-D-gamma-Glu-L-Lys-D-Ala-D-Ala) <-> UMP + MurAc(oyl-L-Ala-D-gamma-Glu-L-Lys-D-Ala-D-Ala)-diphospho- undecaprenol  (cytosol)
   Genes: 267818_._5_._peg_._1154

4. UDP-N-acetylmuramoyl-L-alanyl-gamma-D-glutamyl-meso-2,6-diaminopimeloyl-D-alanyl-D-alanine:undecaprenyl-phosphate phospho-N-acetylmuramoyl-pentapeptide-transferase, EC 2.7.8.13
   Undecaprenylphosphate + UDP-N-acetylmuramoyl-L-alanyl-D-glutamyl-6-carboxy-L-lysyl-D-alanyl- D-alanine <-> UMP + Undecaprenyl-diphospho-N-acetylmuramoyl-L-alanyl-D-glutamyl-meso-2-6-diaminopimeloyl-D-alanyl-D-alanine  (cytosol)
   Genes: 267818_._5_._peg_._1154

5. UDP-N-acetyl-D-glucosamine:undecaprenyl-diphospho-N-acetylmuramoyl-L-alanyl-gamma-D-glutamyl-meso-2,6-diaminopimeloyl-D-alanyl-D-alanine 4-beta-N-acetylglucosaminlytransferase, EC 2.4.1.227
   UDP-N-acetylglucosamine + Undecaprenyl-diphospho-N-acetylmuramoyl-L-alanyl-D-glutamyl-meso-2-6-diaminopimeloyl-D-alanyl-D-alanine <-> UDP + Undecaprenyl-diphospho-N-acetylmuramoyl--N-acetylglucosamine-L-ala-D-glu-meso-2-6-diaminopimeloyl-D-ala-D-ala  (cytosol)
   Genes: 267818_._5_._peg_._1152

6. UDP-N-acetyl-D-glucosamine:N-acetyl-alpha-D-muramyl(oyl-L-Ala-gamma-D-Glu-L-Lys-D-Ala-D-Ala)-diphosphoundecaprenol 4-beta-N-acetylglucosaminlytransferase, EC 2.4.1.227
   UDP-N-acetylglucosamine + MurAc(oyl-L-Ala-D-gamma-Glu-L-Lys-D-Ala-D-Ala)-diphospho- undecaprenol <-> UDP + Undecaprenyl-diphospho-N-acetylmuramoyl-(N-acetylglucosamine)-L-alanyl-gamma-D-glutamyl-L-lysyl-D-alanyl-D-alanine  (cytosol)
   Genes: 267818_._5_._peg_._1152

7. Undecaprenyl-diphospho-N-acetylmuramoyl-(N-acetylglucosamine)-L-alanyl-gamma-D-glutamyl-L-lysyl-D-alanyl-D-alanine:ammonia ligase (ADP-forming), EC 6.3.5.-
   ATP + NH3 + Undecaprenyl-diphospho-N-acetylmuramoyl-(N-acetylglucosamine)-L-alanyl-gamma-D-glutamyl-L-lysyl-D-alanyl-D-alanine -> ADP + Phosphate + H+ + Undecaprenyl-diphospho-N-acetylmuramoyl-(N-acetylglucosamine)-L-alanyl-D-isoglutaminyl-L-lysyl-D-alanyl-D-alanine  (cytosol)
   Genes: 267818_._5_._peg_._326

Genes: 267818_._5_._peg_._1152, 267818_._5_._peg_._1154, 267818_._5_._peg_._332, 267818_._5_._peg_._326

Subsystem: Peptidoglycan biosynthesis